Model Exported from COBRA Toolbox (BioSystemsUM/merlinv4_paper): Flavone and flavonol biosynthesis
Organism: Toxoplasma gondii ME49
3 reactions and 1 gene.

reaction | equation | compartment | EC | gene rule | PMID
R06537: apigenin,[reduced NADPH---hemoprotein reductase]:oxygen oxidoreductase (3'-hydroxylating) | Oxygen + Apigenin + [Reduced NADPH---hemoprotein reductase] ⇌ H2O + Luteolin + [Oxidized NADPH---hemoprotein reductase] | unknownCompartment1 | - | TGME49_315770 | -
R06538: kaempferol,[reduced NADPH---hemoprotein reductase]:oxygen oxidoreductase (3'-hydroxylating) | Oxygen + [Reduced NADPH---hemoprotein reductase] + Kaempferol ⇌ H2O + Quercetin + [Oxidized NADPH---hemoprotein reductase] | unknownCompartment1 | - | TGME49_315770 | -
R10258: quercetin,[reduced NADPH---hemoprotein reductase]:oxygen oxidoreductase | Oxygen + Quercetin + [Reduced NADPH---hemoprotein reductase] ⇌ H2O + [Oxidized NADPH---hemoprotein reductase] + Myricetin | unknownCompartment1 | - | TGME49_315770 | -